Vitamins and Cofactor Biosynthesis in Subdoligranulum variabile DSM 15176
Subsystem of Subdoligranulum variabile DSM 15176 (cgj-tang/MAMBO_MCMC_run), a genome-scale metabolic model of Subdoligranulum variabile DSM 15176. It holds 8 reactions and 14 genes.
The model file names no subsystems; reactions are grouped by the subsystem or pathway that their identifiers have in BiGG, VMH, KEGG or MetaCyc, so a group may be only a fragment of its pathway.

1. adenosylcobinamide-phosphate synthase, EC 6.3.1.10
   adenosyl-cobyric acid + 1-Aminopropan-2-ol + ATP -> Adenosyl cobinamide + ADP + proton + hydrogenphosphate  (cytosol)
   Genes: 0000000.0.peg.1001 or 0000000.0.peg.4174

2. adenosylcobinamide-phosphate synthase, EC 6.3.1.10
   adenosyl-cobyric acid + D-1-Aminopropan-2-ol O-phosphate + ATP -> Adenosyl cobinamide phosphate + ADP + proton + hydrogenphosphate  (cytosol)
   Genes: 0000000.0.peg.1001 or 0000000.0.peg.4174

3. precorrin-4 C11-methyltransferase, EC 2.1.1.133
   S-Adenosyl-L-methionine + cobalt-precorrin 4 -> S-Adenosyl-L-homocysteine + cobalt-precorrin 5 + proton  (cytosol)
   Genes: 0000000.0.peg.1012 or 0000000.0.peg.4185

4. precorrin-5 C1-methyltransferase, EC 2.1.1.-
   S-Adenosyl-L-methionine + cobalt-precorrin 5 + Water -> acetaldehyde + S-Adenosyl-L-homocysteine + cobalt-precorrin 6 + proton  (cytosol)
   Genes: 0000000.0.peg.1014 or 0000000.0.peg.4187

5. precorrin-6Y C5,15-methyltransferase (decarboxylating), EC 2.1.1.132
   2 S-Adenosyl-L-methionine + cobalt-dihydro-precorrin 6 -> 2 S-Adenosyl-L-homocysteine + carbon dioxide + cobalt-precorrin 8 + proton  (cytosol)
   Genes: 0000000.0.peg.1008 or 0000000.0.peg.4181

6. precorrin-8X methylmutase, EC 5.4.1.2
   cobalt-precorrin 8 <-> Cobyrinate  (cytosol)
   Genes: 0000000.0.peg.4171 or 0000000.0.peg.998

7. Cob(II)yrinate a,c-diamide synthase (glutamine-hydrolysing), EC 6.3.1.-
   2 ATP + Cobyrinate + 2 L-glutamine + Water -> 2 ADP + Cob(II)yrinate a,c diamide + 2 L-glutamate(1-) + proton + Diphosphate  (cytosol)
   Genes: 0000000.0.peg.1007 or 0000000.0.peg.4180

8. cob(II)yrinic acid a,c-diamide reductase, EC 1.16.8.1
   2 Cob(II)yrinate a,c diamide + Nicotinamide adenine dinucleotide - reduced -> 2 Cob(I)yrinate a,c diamide + proton + Nicotinamide adenine dinucleotide  (cytosol)
   Genes: 411471.5.peg.1007 or 411471.5.peg.4180

Genes: 0000000.0.peg.1001, 0000000.0.peg.4174, 0000000.0.peg.1012, 0000000.0.peg.4185, 0000000.0.peg.1014, 0000000.0.peg.4187, 0000000.0.peg.1008, 0000000.0.peg.4181, 0000000.0.peg.4171, 0000000.0.peg.998, 411471.5.peg.1007, 411471.5.peg.4180, 0000000.0.peg.1007, 0000000.0.peg.4180